One subsystem of fll2_transposed_filled_constrained (YahyaFarooqi/AntiGEM), a genome-scale metabolic model of Bacillus subtilis subsp. subtilis str. 168: 9 reactions and 10 genes.
The model file names no subsystems; reactions are grouped by the subsystem or pathway that their identifiers have in BiGG, VMH, KEGG or MetaCyc, so a group may be only a fragment of its pathway.

reaction | equation | compartment | EC | gene rule | PMID
Tetrahydrodipicolinate acetyltransferase | Acetyl-CoA + H2O + 2,3,4,5-Tetrahydrodipicolinate → N Acetyl L 2 amino 6 oxopimelate + CoA | cytosol | 2.3.1.-, 2.3.1.89 | dapH | -
Acetyl L L diaminopimelate aminotransferase | N Acetyl L 2 amino 6 oxopimelate + L-Glutamate → N6 Acetyl LL 2 6 diaminopimelate + 2-Oxoglutarate | cytosol | - | dapX | -
N6 acetyl LL 2 6 diaminoheptanedioate amidohydrolase | N6 Acetyl LL 2 6 diaminopimelate + H2O → LL-2,6-Diaminoheptanedioate + Acetate | cytosol | - | dapI | -
Imidazole glycerol 3 phosphate synthase | L-Glutamine + 5-[(5-phospho-1-deoxyribulos-1-ylamino)methylideneamino]-1-(5-phosphoribosyl)imidazole-4-carboxamide → 5-Amino-1-(5-Phospho-D-ribosyl)imidazole-4-carboxamide + D-erythro-1-(Imidazol-4-yl)glycerol 3-phosphate + L-Glutamate + 2 H+ | cytosol | 4.1.3.-, 2.4.2.- | hisF | -
Imidazoleglycerol phosphate dehydratase | D-erythro-1-(Imidazol-4-yl)glycerol 3-phosphate + H+ → H2O + 3-(Imidazol-4-yl)-2-oxopropyl phosphate | cytosol | 4.2.1.19 | hisB | -
Histidinol phosphate transaminase | L-Glutamate + 3-(Imidazol-4-yl)-2-oxopropyl phosphate → 2-Oxoglutarate + H+ + L-Histidinol phosphate | cytosol | 2.6.1.9 | hisH or hisC | -
Ornithine transacetylase | N2-Acetyl-L-ornithine + L-Glutamate → N-Acetyl-L-glutamate + L Ornithine | cytosol | 2.3.1.35 | argJ | -
Ornithine carbamoyltransferase | Carbamoyl phosphate + L Ornithine → L-Citrulline + H+ + Phosphate | cytosol | 2.1.3.3 | argF | -
Phosphoribosyl AMP cyclohydrolase | H2O + H+ + 1-(5-Phosphoribosyl)-AMP → 1-(5-Phosphoribosyl)-5-[(5-phosphoribosylamino)methylideneamino]imidazole-4-carboxamide | cytosol | 3.5.4.19 | hisIE | -

Subsystem: Amino acids and related molecules